Pyruvate metabolism in Helicobacter pylori Hp M1
Subsystem of AGORA2 Helicobacter pylori Hp M1, a genome-scale metabolic model of Helicobacter pylori Hp M1, version 2.01. It holds 9 reactions and 18 genes.
Reactions are grouped by the subsystem they have in other AGORA2 strains.

1. Acetyl-CoA:carbon-dioxide ligase (ADP-forming) (ACCOACL), EC 6.4.1.2
   Acetyl-CoA + Carboxybiotin-carboxyl-carrier protein => Holocarboxylase (biotin covalent bound to Lys residue of apoC) + Malonyl-CoA  (cytoplasm)
   Genes: HPHPM1_RS08255 and HPHPM1_RS05920

2. acetate kinase (ACKr), EC 2.7.2.1
   Acetate + ATP <=> Acetyl phosphate + ADP  (cytoplasm)
   Genes: WP_000404801.1 or HPHPM1_RS08020

3. phosphotransacetylase (PTAr), EC 2.3.1.8
   Acetyl-CoA + phosphate <=> Acetyl phosphate + CoA  (cytoplasm)
   Genes: HPHPM1_RS08025 or WP_001191509.1

4. Acyl-CoA hydrolase (ACOAH)
   Acyl coenzyme A + H2O <=> R total + CoA + 2 H+  (cytoplasm)
   Genes: HPHPM1_RS07950

5. (R)-Acetoin racemase (ACTNR)
   (R)-Acetoin <=> (S)-Acetoin  (cytoplasm)
   Genes: WP_000861425.1 or HPHPM1_RS03030

6. (S)-alpha-hydroxyglutarate dehydrogenase (AHGDH)
   NAD+ + (S)-2-Hydroxyglutarate <=> 2-Oxoglutarate + H+ + NADH  (cytoplasm)
   Genes: HPHPM1_RS03825 or WP_000285087.1

7. alcohol dehydrogenase (glycerol) (ALCD19), EC 1.1.1.1
   D-Glyceraldehyde + H+ + NADH <=> Glycerol + NAD+  (cytoplasm)
   Genes: HPHPM1_RS02970 or HPHPM1_RS06190

8. Pyruvate-flavodoxin oxidoreductase (EC 1.2.7.-) (POR4), EC 1.2.7.1
   Acetyl-CoA + CO2 + Reduced ferredoxin <=> CoA + Oxidized ferredoxin + H+ + Pyruvate  (cytoplasm)
   Genes: HPHPM1_RS08610 or HPHPM1_RS08625 or HPHPM1_RS08620 or HPHPM1_RS08615

9. 2-aceto-2-hydroxybutanoate synthase (ACHBS), EC 2.2.1.6
   2-Oxobutanoate + H+ + Pyruvate => (S)-2-Aceto-2-hydroxybutanoate + CO2  (cytoplasm)
   Genes: WP_001232637.1

Genes: HPHPM1_RS08255, HPHPM1_RS05920, WP_001232637.1, WP_000404801.1, HPHPM1_RS08020, HPHPM1_RS07950, WP_000861425.1, HPHPM1_RS03030, HPHPM1_RS03825, WP_000285087.1, HPHPM1_RS02970, HPHPM1_RS06190, HPHPM1_RS08610, HPHPM1_RS08625, HPHPM1_RS08620, HPHPM1_RS08615, HPHPM1_RS08025, WP_001191509.1